Thiamine metabolism in Hoylesella enoeca
Subsystem of 76123.5 (emmamglass/Bacterial_Pathogens_GENRE_Database), a genome-scale metabolic model of Hoylesella enoeca. It holds 8 reactions and 11 genes.
The model file names no subsystems; reactions are grouped by the subsystem or pathway that their identifiers have in BiGG, VMH, KEGG or MetaCyc, so a group may be only a fragment of its pathway.
Identifiers like peo:AS203_08895 are KEGG genes, often of other species, which seem to stand in for this genome's matching genes.

1. 1-Deoxy-D-Xylulose-5-Phosphate Synthase (rxn27845_c), EC 2.2.1.7
   Glyceraldehyde3-phosphate + Pyruvate + H+ → 1-deoxy-D-xylulose5-phosphate + CO2  (cytosol)
   Genes: peo:AS203_08895

2. Hydroxymethylpyrimidine Kinase (Phosphorylating) (rxn28046_c), EC 2.7.1.49
   Toxopyrimidine + ATP ⇌ ADP + H+ + 4-Amino-5-phosphomethyl-2-methylpyrimidine  (cytosol)
   Genes: pfus:ADJ77_06950 or pro:HMPREF0669_01622 or pdn:HMPREF9137_0302 or peo:AS203_08770

3. Hydroxymethylpyrimidine Phosphokinase (rxn28109_c), EC 2.7.4.7
   4-Amino-5-phosphomethyl-2-methylpyrimidine + ATP ⇌ 4-Amino-2-methyl-5-diphosphomethylpyrimidine + ADP  (cytosol)
   Genes: pfus:ADJ77_06950 or pro:HMPREF0669_01622 or pdn:HMPREF9137_0302 or peo:AS203_08770

4. Tmp-Ppase (rxn29006_c), EC 2.5.1.3
   4-Methyl-5--2-phosphoethyl-thiazole + H+ + 4-Amino-2-methyl-5-diphosphomethylpyrimidine ⇌ PPi + Thiamine phosphate  (cytosol)
   Genes: peo:AS203_03770

5. Rxnqt-4191.D (rxn33098_c), EC 3.1.3.-, 3.1.3.100, 3.1.3.2
   Thiamine phosphate + H2O → Thiamin + Phosphate + H+  (cytosol)
   Genes: peo:AS203_03685 or has:Halsa_1573 or llm:llmg_1854 or psuu:Psuf_007680

6. Thiamin Diphosphate Phosphohydrolase (rxn31790_c), EC 3.6.1.15
   TPP + H2O ⇌ Phosphate + H+ + Thiamine phosphate  (cytosol)
   Genes: peo:AS203_03685 or has:Halsa_1573 or psuu:Psuf_007680

7. ATP:thiamin-phosphate phosphotransferase (rxn38718_c), EC 2.7.4.16
   ATP + Thiamine phosphate → ADP + TPP  (cytosol)
   Genes: peo:AS203_02090

8. rxn40428_c
   4-Amino-5-phosphomethyl-2-methylpyrimidine → Pyridoxal phosphate + L-Histidine  (cytosol)